Inositol phosphate metabolism in Enterococcus faecium 1231410
Subsystem of AGORA2 Enterococcus faecium 1231410, a genome-scale metabolic model of Enterococcus faecium 1231410, version 2.01. It holds 6 reactions and 9 genes.

reaction | equation | compartment | EC | gene rule | PMID
1-alpha-D-Galactosyl-myo-inositol galactohydrolase | Galactinol + Water <=> D-Galactose + myo-inositol | cytosol | - | WP_002296810.1 or WP_002296814.1 | -
ATP:1D-Myo-Inositol-1, 3, 4, 6-Tetrakisphosphate 5-Phosphotransferase | ATP + myo-inositol 1,3,4,6-tetrakisphosphate(8-) => ADP + proton + myo-inositol 1,3,4,5,6-pentakisphosphate(10-) | cytosol | 2.7.1.140 | EFTG_RS12745 or EFTG_RS09680 or WP_002288288.1 or EFTG_RS12710 or WP_002311314.1 | -
Myo-Inositol 1-Phosphatase | Water + 1D-myo-inositol 1-phosphate(2-) => myo-inositol + hydrogenphosphate | cytosol | 3.1.3.25 | EFTG_RS08850 | -
Myo-Inositol 3-Phosphatase | Water + 1D-myo-inositol 3-phosphate(2-) => myo-inositol + hydrogenphosphate | cytosol | 3.1.3.25 | EFTG_RS08850 | -
Myo-Inositol 4-Phosphatase | Water + 1D-myo-inositol 4-phosphate(2-) => myo-inositol + hydrogenphosphate | cytosol | 3.1.3.25 | EFTG_RS08850 | -
ATP:1-phosphatidyl-1D-myo-inositol-4-phosphate 5-phosphotransferase | ATP + 1-phosphatidyl-1D-myo-inositol 4-phosphate(3-) <=> ADP + proton + phosphatidylinositol 4,5-bisphosphate | cytosol | - | E6A31_RS07445 [WP_002289138.1] | -

Genes: WP_002296810.1, WP_002296814.1, EFTG_RS12745, EFTG_RS09680, WP_002288288.1, EFTG_RS12710, WP_002311314.1, EFTG_RS08850, E6A31_RS07445